Pyrimidine utilization in Sinorhizobium meliloti 1021
Subsystem of Sinorhizobium_meliloti_1021_SEED_model (yw595/SEED), a genome-scale metabolic model of Sinorhizobium meliloti 1021. It holds 6 reactions and 3 genes.

- NADP + Hydrouracil <-> NADPH + H+ + Uracil in the cytosol. 5,6-Dihydrouracil:NADP+ oxidoreductase (EC 1.3.1.2), encoded by peg.3742.
- NADP + Dihydrothymine <-> NADPH + H+ + Thymine in the cytosol. 5,6-Dihydrothymine:NADP+ oxidoreductase (EC 1.3.1.2), encoded by peg.3742.
- H2O + Dihydrothymine <-> H+ + 3-Ureidoisobutyrate in the cytosol. 5,6-Dihydrothymine amidohydrolase (EC 3.5.2.2), encoded by peg.3748.
- H2O + 2 H+ + 3-Ureidoisobutyrate -> CO2 + NH3 + 3-Aminoisobutanoate in the cytosol. 3-Ureidoisobutyrate amidohydrolase (EC 3.5.1.6), encoded by peg.3747.
- H2O + Hydrouracil -> H+ + 3-Ureidopropanoate in the cytosol. 5,6-Dihydrouracil amidohydrolase (EC 3.5.2.2), encoded by peg.3748.
- H2O + 2 H+ + 3-Ureidopropanoate -> CO2 + NH3 + beta-Alanine in the cytosol. N-Carbamoyl-beta-alanine amidohydrolase (EC 3.5.1.6), encoded by peg.3747.

Genes: peg.3747, peg.3742, peg.3748